One subsystem of KBase model GCF_001280225.1, a genome-scale metabolic model of Buchnera aphidicola (Aphis glycines): 17 reactions and 14 genes.
The model file names no subsystems; reactions are grouped by the subsystem or pathway that their identifiers have in BiGG, VMH, KEGG or MetaCyc, so a group may be only a fragment of its pathway.

- ATP + Shikimate <=> ADP + H+ + 3-phosphoshikimate in the cytosol. ATP:shikimate 3-phosphotransferase (EC 2.7.1.71), encoded by IX46_RS02685. KEGG R02412.
- Phosphoenolpyruvate + 3-phosphoshikimate <=> Phosphate + 5-O--1-Carboxyvinyl-3-phosphoshikimate in the cytosol. Phosphoenolpyruvate:3-phosphoshikimate 5-O-(1-carboxyvinyl)-transferase (EC 2.5.1.19), encoded by IX46_RS01550. KEGG R03460.
- 5-O--1-Carboxyvinyl-3-phosphoshikimate => Phosphate + Chorismate in the cytosol. 5-O-(1-Carboxyvinyl)-3-phosphoshikimate phosphate-lyase (chorismate-forming) (EC 4.2.3.5), encoded by IX46_RS00490. KEGG R01714.
- L-Glutamine + Chorismate => Pyruvate + L-Glutamate + H+ + Anthranilate in the cytosol. Chorismate pyruvate-lyase (amino-accepting) (EC 4.1.3.27), encoded by IX46_RS03085 and IX46_RS03080. KEGG R00986.
- Anthranilate + PRPP => PPi + H+ + N-5-phosphoribosyl-anthranilate in the cytosol. N-(5-Phospho-D-ribosyl)anthranilate:pyrophosphate phosphoribosyl-transferase (EC 2.4.2.18), encoded by IX46_RS01400. KEGG R01073.
- N-5-phosphoribosyl-anthranilate <=> 1-(2-carboxyphenylamino)-1-deoxyribulose 5-phosphate in the cytosol. N-(5-Phospho-beta-D-ribosyl)anthranilate ketol-isomerase (EC 5.3.1.24), encoded by IX46_RS01395. KEGG R03509.
- H+ + 1-(2-carboxyphenylamino)-1-deoxyribulose 5-phosphate => H2O + CO2 + Indoleglycerol phosphate in the cytosol. 1-(2-Carboxyphenylamino)-1-deoxy-D-ribulose-5-phosphate carboxy-lyase(cyclizing) (EC 4.1.1.48), encoded by IX46_RS01395. KEGG R03508.
- Indoleglycerol phosphate <=> Glyceraldehyde3-phosphate + indol in the cytosol. (1S,2R)-1-C-(indol-3-yl)glycerol 3-phosphate D-glyceraldehyde-3-phosphate-lyase (EC 4.1.2.8, 4.2.1.20), encoded by IX46_RS01390 and IX46_RS01385. KEGG R02340.
- L-Serine + indol => H2O + L-Tryptophan in the cytosol. L-serine hydro-lyase (adding indole; L-tryptophan-forming) (EC 4.2.1.122, 4.2.1.20), encoded by IX46_RS01390 and IX46_RS01385. KEGG R00674.
- NH3 + Chorismate => H2O + Pyruvate + H+ + Anthranilate in the cytosol. chorismate pyruvate-lyase (amino-accepting; anthranilate-forming) (EC 4.1.3.27), encoded by IX46_RS03085 and IX46_RS03080. KEGG R00985.
- Chorismate => Prephenate in the cytosol. Chorismate pyruvatemutase (EC 5.4.99.5), no gene assigned. KEGG R01715.
- H+ + Prephenate => H2O + CO2 + Phenylpyruvate in the cytosol. prephenate hydro-lyase (decarboxylating; phenylpyruvate-forming) (EC 4.2.1.51, 4.2.1.91), encoded by IX46_RS01945. KEGG R01373.
- NAD + Prephenate => NADH + CO2 + p-hydroxyphenylpyruvate in the cytosol. Prephenate:NAD+ oxidoreductase(decarboxylating) (EC 1.3.1.12), no gene assigned. KEGG R01728.
- NADP + Shikimate <=> NADPH + H+ + 3-Dehydroshikimate in the cytosol. Shikimate:NADP+ 3-oxidoreductase (EC 1.1.1.25, 1.1.1.282), encoded by IX46_RS02455. KEGG R02413.
- H2O + Phosphoenolpyruvate + D-Erythrose4-phosphate => Phosphate + DAHP in the cytosol. Phosphoenolpyruvate:D-erythrose-4-phosphate C-(1-carboxyvinyl)transferase (phosphate hydrolysing, 2-carboxy-2-oxoethyl-forming) (EC 2.5.1.54, 4.1.2.15), encoded by IX46_RS00625. KEGG R01826.
- DAHP => Phosphate + 5-Dehydroquinate in the cytosol. 2-Dehydro-3-deoxy-D-arabino-heptonate 7-phosphate phosphate-lyase (cyclyzing) (EC 4.2.3.4), encoded by IX46_RS02680. KEGG R03083.
- 5-Dehydroquinate => H2O + 3-Dehydroshikimate in the cytosol. 3-Dehydroquinate hydro-lyase (EC 4.2.1.10), encoded by IX46_RS01980. KEGG R03084.

Genes: IX46_RS01390, IX46_RS01385, IX46_RS02685, IX46_RS02680, IX46_RS03085, IX46_RS03080, IX46_RS02455, IX46_RS01945, IX46_RS00490, IX46_RS01395, IX46_RS01400, IX46_RS01550, IX46_RS01980, IX46_RS00625

Subsystem: Phenylalanine, tyrosine and tryptophan biosynthesis